371601.0 (lanl/friendlyNets): Phenylalanine metabolism
Organism: Bacteroides xylanisolvens
3 reactions and 7 genes.
The model file names no subsystems; reactions are grouped by the subsystem or pathway that their identifiers have in BiGG, VMH, KEGG or MetaCyc, so a group may be only a fragment of its pathway.

1. 2-phenylacetamide amidohydrolase (rxn01843_c0), EC 3.5.1.4
   2-Phenylacetamide + H2O + H+ <-> PACT + NH3  (cytosol)
   Genes: UYI72387.1

2. acetaldehyde:NAD+ oxidoreductase (CoA-acetylating) (rxn00171_c0), EC 1.2.1.10
   Acetaldehyde + NAD + CoA <-> NADH + Acetyl-CoA + H+  (cytosol)
   Genes: UYI73494.1

3. L-Phenylalanine:2-oxoglutarate aminotransferase (rxn00493_c0), EC 2.6.1.1, 2.6.1.5, 2.6.1.57
   2-Oxoglutarate + L-Phenylalanine <-> L-Glutamate + Phenylpyruvate  (cytosol)
   Genes: (UYI74574.1 and UYI73172.1) or UYI73957.1 or UYI73957.1 or UYI75567.1 or UYI72620.1